Model Exported from COBRA Toolbox (Rimmi-K/chkn26): Transport, extracellular (part 1 of 2)
Organism: an organism or community that the file does not name
237 reactions and 140 genes.
The model file names no subsystems; reactions are grouped by the subsystem or pathway that their identifiers have in BiGG, VMH, KEGG or MetaCyc, so a group may be only a fragment of its pathway.

1. Sodium transport (uniport)
   Sodium [extracellular Space] <-> Sodium [cytosol]
   Genes: G_112530700 or G_395496 or G_431544

2. Iodide uniport
   iodide [extracellular Space] <-> iodide [cytosol]
   Genes: G_417932

3. Nicotinate Transport by Smct1
   Sodium [extracellular Space] + Nicotinate [extracellular Space] <-> Sodium [cytosol] + Nicotinate [cytosol]
   Genes: G_417932

4. L-methionine transport in via sodium symport
   L-Methionine [extracellular Space] + Sodium [extracellular Space] -> L-methionine [cytosol] + Sodium [cytosol]
   Genes: G_417806 or G_100857521 or G_417807 or G_416328 or (G_420971 and G_418622) or (G_420971 and G_418623)

5. L-methionine transport via diffusion (extracellular to cytosol)
   L-Methionine [extracellular Space] <-> L-methionine [cytosol]
   Genes: G_417557

6. L-asparagine transport in via sodium symport
   L-Asparagine [extracellular Space] + Sodium [extracellular Space] -> L-asparagine [cytosol] + Sodium [cytosol]
   Genes: G_417806 or G_100857521 or G_417807 or G_416328 or (G_420971 and G_418622) or (G_420971 and G_418623)

7. Asparagine transport (Na, H coupled)
   L-Asparagine [extracellular Space] + H+ [cytosol] + 2 Sodium [extracellular Space] <-> L-asparagine [cytosol] + H+ [extracellular Space] + 2 Sodium [cytosol]
   Genes: G_429200

8. Pyruvate Transport by Smct1
   Sodium [extracellular Space] + Pyruvate [extracellular Space] <-> Sodium [cytosol] + pyruvate [cytosol]
   Genes: G_417932

9. Pyruvate transport in via proton symport
   H+ [extracellular Space] + Pyruvate [extracellular Space] <-> H+ [cytosol] + pyruvate [cytosol]
   Genes: G_395383 or G_417815 or G_416086 or G_419875

10. Na+/Proline-L symporter
   Sodium [extracellular Space] + L-Proline [extracellular Space] -> Sodium [cytosol] + L-proline [cytosol]
   Genes: G_417806 or G_100857521 or G_417807 or G_416328 or (G_420971 and G_418622) or (G_420971 and G_418623)

11. L proline reversible transport via proton symport
   H+ [extracellular Space] + L-Proline [extracellular Space] <-> H+ [cytosol] + L-proline [cytosol]
   Genes: G_770250

12. Transport of Proline via Pat4
   L-Proline [extracellular Space] <-> L-proline [cytosol]
   Genes: G_419007

13. Glycine transport via sodium symport
   Glycine [extracellular Space] + Sodium [extracellular Space] -> Glycine [cytosol] + Sodium [cytosol]
   Genes: G_417806 or G_100857521 or G_417807 or G_416328 or (G_420971 and G_418622) or (G_420971 and G_418623)

14. Glycine reversible transport via proton symport
   Glycine [extracellular Space] + H+ [extracellular Space] <-> Glycine [cytosol] + H+ [cytosol]
   Genes: G_770250

15. GLYt7 LPAREN 211 RPAREN r
   Chloride [extracellular Space] + Glycine [extracellular Space] + 2 Sodium [extracellular Space] <-> Chloride [cytosol] + Glycine [cytosol] + 2 Sodium [cytosol]
   Genes: G_424576

16. Bicarbonate transport (HCl/NaHCO3 exchange)
   Chloride [cytosol] + H+ [cytosol] + Bicarbonate [extracellular Space] + Sodium [extracellular Space] <-> Chloride [extracellular Space] + H+ [extracellular Space] + Bicarbonate [cytosol] + Sodium [cytosol]
   Genes: G_424441 or G_424188

17. Chloride transport via bicarbonate countertransport (2:1)
   2 Chloride [extracellular Space] + Bicarbonate [cytosol] -> 2 Chloride [cytosol] + Bicarbonate [extracellular Space]
   Genes: G_416012

18. Na+-K+-Cl- cotransport
   2 Chloride [extracellular Space] + Potassium [extracellular Space] + Sodium [extracellular Space] <-> 2 Chloride [cytosol] + Potassium [cytosol] + Sodium [cytosol]
   Genes: G_415433 or G_427123

19. K+-Cl- cotransport
   Chloride [extracellular Space] + Potassium [extracellular Space] <-> Chloride [cytosol] + Potassium [cytosol]
   Genes: G_420797 or G_421924 or G_415715

20. Bicarbonate transport (Cl-/HCO3- exchange)
   Chloride [cytosol] + Bicarbonate [extracellular Space] <-> Chloride [extracellular Space] + Bicarbonate [cytosol]
   Genes: G_395809 or G_396532 or G_424194

21. Na+-Cl- cotransport
   Chloride [extracellular Space] + Sodium [extracellular Space] -> Chloride [cytosol] + Sodium [cytosol]
   Genes: G_415692

22. HMR 9604
   4-Aminobutanoate [extracellular Space] + 2 Chloride [extracellular Space] + 3 Sodium [extracellular Space] -> 4-Aminobutanoate [cytosol] + 2 Chloride [cytosol] + 3 Sodium [cytosol]
   Genes: G_418147

23. HMR 9602
   Beta-Alanine [extracellular Space] + 2 Chloride [extracellular Space] + 3 Sodium [extracellular Space] -> beta-alanine [cytosol] + 2 Chloride [cytosol] + 3 Sodium [cytosol]
   Genes: G_418147

24. HMR 9603
   2 Chloride [extracellular Space] + Glycine betaine [extracellular Space] + 3 Sodium [extracellular Space] -> 2 Chloride [cytosol] + glycine betaine [cytosol] + 3 Sodium [cytosol]
   Genes: G_418147

25. Transport of beta alanine into the intestinal cells by beta transport system
   Beta-Alanine [extracellular Space] + Chloride [extracellular Space] + 2 Sodium [extracellular Space] -> beta-alanine [cytosol] + Chloride [cytosol] + 2 Sodium [cytosol]
   Genes: G_416041

26. Neurotransmitter:Sodium Symporter (Nss) Tcdb:2.A.22.3.3
   Chloride [extracellular Space] + Sodium [extracellular Space] + Taurine [extracellular Space] -> Chloride [cytosol] + Sodium [cytosol] + Taurine [cytosol]
   Genes: G_416041

27. Transport of L-Alanine into the intestinal cells by ATB0 transporter
   L-Alanine [extracellular Space] + Chloride [extracellular Space] + 2 Sodium [extracellular Space] -> L-alanine [cytosol] + Chloride [cytosol] + 2 Sodium [cytosol]
   Genes: G_100857521

28. Alanine transport (Na, H coupled)
   L-Alanine [extracellular Space] + H+ [cytosol] + 2 Sodium [extracellular Space] <-> L-alanine [cytosol] + H+ [extracellular Space] + 2 Sodium [cytosol]
   Genes: G_429200

29. L-alanine/L-serine Na-dependent exchange (Ser-L in)
   L-alanine [cytosol] + Sodium [extracellular Space] + L-Serine [extracellular Space] -> L-Alanine [extracellular Space] + Sodium [cytosol] + L-serine [cytosol]
   Genes: G_769612

30. Alanine-Sodium symporter
   L-Alanine [extracellular Space] + Sodium [extracellular Space] -> L-alanine [cytosol] + Sodium [cytosol]
   Genes: G_417806 or G_100857521 or G_417807 or G_416328 or (G_420971 and G_418622) or (G_420971 and G_418623)

31. L-alanine/L-cysteine Na-dependent exchange (Cys-L in)
   L-alanine [cytosol] + L-Cysteine [extracellular Space] + Sodium [extracellular Space] -> L-Alanine [extracellular Space] + L-cysteine [cytosol] + Sodium [cytosol]
   Genes: G_769612

32. L-alanine/L-cysteine Na-dependent exchange (Ala-L in)
   L-Alanine [extracellular Space] + L-cysteine [cytosol] + Sodium [extracellular Space] -> L-alanine [cytosol] + L-Cysteine [extracellular Space] + Sodium [cytosol]
   Genes: G_769612

33. L-alanine/L-threonine Na-dependent exchange (Thr-L in)
   L-alanine [cytosol] + Sodium [extracellular Space] + L-Threonine [extracellular Space] -> L-Alanine [extracellular Space] + Sodium [cytosol] + L-Threonine [cytosol]
   Genes: G_769612

34. L-alanine/L-serine Na-dependent exchange (Ala-L in)
   L-Alanine [extracellular Space] + Sodium [extracellular Space] + L-serine [cytosol] -> L-alanine [cytosol] + Sodium [cytosol] + L-Serine [extracellular Space]
   Genes: G_769612

35. Transport of Alanine via Pat4
   L-Alanine [extracellular Space] <-> L-alanine [cytosol]
   Genes: G_419007

36. L alanine reversible transport via proton symport
   L-Alanine [extracellular Space] + H+ [extracellular Space] <-> L-alanine [cytosol] + H+ [cytosol]
   Genes: G_770250

37. L-serine via sodium symport
   Sodium [extracellular Space] + L-Serine [extracellular Space] -> Sodium [cytosol] + L-serine [cytosol]
   Genes: G_417806 or G_100857521 or G_417807 or G_416328 or (G_420971 and G_418622) or (G_420971 and G_418623)

38. L-serine/L-cysteine Na-dependent exchange (Cys-L in)
   L-Cysteine [extracellular Space] + Sodium [extracellular Space] + L-serine [cytosol] -> L-cysteine [cytosol] + Sodium [cytosol] + L-Serine [extracellular Space]
   Genes: G_769612

39. L-serine/L-cysteine Na-dependent exchange (Ser-L in)
   L-cysteine [cytosol] + Sodium [extracellular Space] + L-Serine [extracellular Space] -> L-Cysteine [extracellular Space] + Sodium [cytosol] + L-serine [cytosol]
   Genes: G_769612

40. L-cysteine reversible transport via sodium symport
   L-Cysteine [extracellular Space] + Sodium [extracellular Space] -> L-cysteine [cytosol] + Sodium [cytosol]
   Genes: G_100857521 or G_417807 or (G_420971 and G_418622) or (G_420971 and G_418623)

41. L-cysteine/L-threonine Na-dependent exchange (Thr-L in)
   L-cysteine [cytosol] + Sodium [extracellular Space] + L-Threonine [extracellular Space] -> L-Cysteine [extracellular Space] + Sodium [cytosol] + L-Threonine [cytosol]
   Genes: G_769612

42. L-cysteine/L-threonine Na-dependent exchange (Cys-L in)
   L-Cysteine [extracellular Space] + Sodium [extracellular Space] + L-Threonine [cytosol] -> L-cysteine [cytosol] + Sodium [cytosol] + L-Threonine [extracellular Space]
   Genes: G_769612

43. L-cysteine transport via diffusion (extracellular to cytosol)
   L-Cysteine [extracellular Space] <-> L-cysteine [cytosol]
   Genes: G_417557

44. L-cysteine/L-glutamine reversible exchanger
   L-Cysteine [extracellular Space] + L-glutamine [cytosol] <-> L-cysteine [cytosol] + L-Glutamine [extracellular Space]
   Genes: G_415774 or G_415832

45. L-glutamine reversible transport via sodium symport
   L-Glutamine [extracellular Space] + Sodium [extracellular Space] -> L-glutamine [cytosol] + Sodium [cytosol]
   Genes: G_417806 or G_100857521 or G_417807 or G_416328 or (G_420971 and G_418622) or (G_420971 and G_418623)

46. Glutamine transport (Na, H coupled)
   L-Glutamine [extracellular Space] + H+ [cytosol] + 2 Sodium [extracellular Space] <-> L-glutamine [cytosol] + H+ [extracellular Space] + 2 Sodium [cytosol]
   Genes: G_429200

47. L-threonine  via sodium symport
   Sodium [extracellular Space] + L-Threonine [extracellular Space] -> Sodium [cytosol] + L-Threonine [cytosol]
   Genes: G_417806 or G_100857521 or G_417807 or G_416328 or (G_420971 and G_418622) or (G_420971 and G_418623)

48. L-alanine/L-threonine Na-dependent exchange (Ala-L in)
   L-Alanine [extracellular Space] + Sodium [extracellular Space] + L-Threonine [cytosol] -> L-alanine [cytosol] + Sodium [cytosol] + L-Threonine [extracellular Space]
   Genes: G_769612

49. L-serine/L-threonine Na-dependent exchange (Thr-L in)
   Sodium [extracellular Space] + L-serine [cytosol] + L-Threonine [extracellular Space] -> Sodium [cytosol] + L-Serine [extracellular Space] + L-Threonine [cytosol]
   Genes: G_769612

50. L-serine/L-threonine Na-dependent exchange (Ser-L in)
   Sodium [extracellular Space] + L-Serine [extracellular Space] + L-Threonine [cytosol] -> Sodium [cytosol] + L-serine [cytosol] + L-Threonine [extracellular Space]
   Genes: G_769612

51. Major Facilitator(MFS) TCDB:2.A.1.44.1
   L-Serine [extracellular Space] <-> L-serine [cytosol]

52. Major Facilitator(MFS) TCDB:2.A.1.44.1
   L-Threonine [extracellular Space] <-> L-Threonine [cytosol]

53. Transport of L-Serine into the intestinal cells by ATB0 transporter
   Chloride [extracellular Space] + 2 Sodium [extracellular Space] + L-Serine [extracellular Space] -> Chloride [cytosol] + 2 Sodium [cytosol] + L-serine [cytosol]
   Genes: G_100857521

54. Transport of L-Cysteine into the intestinal cells by ATB0 transporter
   Chloride [extracellular Space] + L-Cysteine [extracellular Space] + 2 Sodium [extracellular Space] -> Chloride [cytosol] + L-cysteine [cytosol] + 2 Sodium [cytosol]
   Genes: G_100857521

55. exit of hydroxy-prloine across the basolateral surface of enterocytes
   trans-4-hydroxy-L-proline [cytosol] + L-Alanine [extracellular Space] + Sodium [extracellular Space] -> trans-4-hydroxy-L-proline [extracellular Space] + L-alanine [cytosol] + Sodium [cytosol]
   Genes: G_769612

56. Transport of L-Arginine into the intestinal cells by ATB0 transporter
   L-Arginine [extracellular Space] + Chloride [extracellular Space] + 2 Sodium [extracellular Space] -> L-argininium(1+) [cytosol] + Chloride [cytosol] + 2 Sodium [cytosol]
   Genes: G_100857521

57. ARGtiDF
   L-Arginine [extracellular Space] <-> L-argininium(1+) [cytosol]
   Genes: G_422213

58. Y+LAT2 Utilized transport
   L-argininium(1+) [cytosol] + L-Leucine [extracellular Space] + Sodium [extracellular Space] -> L-Arginine [extracellular Space] + L-leucine [cytosol] + Sodium [cytosol]
   Genes: G_415622

59. Arginine/Lysine exchanger (Arg in)
   L-Arginine [extracellular Space] + L-lysinium(1+) [cytosol] -> L-argininium(1+) [cytosol] + L-lysinium(1+) [extracellular Space]
   Genes: G_415622

60. LYStiDF
   L-lysinium(1+) [extracellular Space] -> L-lysinium(1+) [cytosol]
   Genes: G_417809 or G_422213

61. Y+LAT2 Utilized transport
   L-lysinium(1+) [extracellular Space] + Ornithine [cytosol] <-> L-lysinium(1+) [cytosol] + Ornithine [extracellular Space]
   Genes: G_415622

62. Transport of L-Lysine into the intestinal cells by ATB0 transporter
   Chloride [extracellular Space] + L-lysinium(1+) [extracellular Space] + 2 Sodium [extracellular Space] -> Chloride [cytosol] + L-lysinium(1+) [cytosol] + 2 Sodium [cytosol]
   Genes: G_100857521

63. Amino Acid-Polyamine-Organocation (APC) TCDB:2.A.3.8.15
   L-leucine [cytosol] + L-lysinium(1+) [extracellular Space] -> L-Leucine [extracellular Space] + L-lysinium(1+) [cytosol]
   Genes: G_415768

64. L-leucine transport in via sodium symport
   L-Leucine [extracellular Space] + Sodium [extracellular Space] -> L-leucine [cytosol] + Sodium [cytosol]
   Genes: G_417806 or G_100857521 or G_417807 or G_416328 or (G_420971 and G_418622) or (G_420971 and G_418623)

65. L-leucine transport via diffusion
   L-Leucine [extracellular Space] <-> L-leucine [cytosol]
   Genes: G_417557

66. Transport of L-Cystine into the cell in exchange for L-Leucine by b0,+AT transporter at the apical surfaces of the membranes of small intestine and renal cells.
   L-cystine [extracellular Space] + L-leucine [cytosol] -> L-cystine [cytosol] + L-Leucine [extracellular Space]
   Genes: G_415768 and G_428569

67. Transport of L-Leucine into the intestinal cells by ATB0 transporter
   Chloride [extracellular Space] + L-Leucine [extracellular Space] + 2 Sodium [extracellular Space] -> Chloride [cytosol] + L-leucine [cytosol] + 2 Sodium [cytosol]
   Genes: G_100857521

68. Amino Acid-Polyamine-Organocation (APC) TCDB:2.A.3.8.15
   L-Arginine [extracellular Space] + L-leucine [cytosol] -> L-argininium(1+) [cytosol] + L-Leucine [extracellular Space]
   Genes: G_415768

69. Transport of L-Isoleucine into the intestinal cells by ATB0 transporter
   Chloride [extracellular Space] + L-Isoleucine [extracellular Space] + 2 Sodium [extracellular Space] -> Chloride [cytosol] + L-isoleucine [cytosol] + 2 Sodium [cytosol]
   Genes: G_100857521

70. L-isoleucine transport via diffusion (extracellular to cytosol)
   L-Isoleucine [extracellular Space] <-> L-isoleucine [cytosol]
   Genes: G_417557

71. Transport of L-Methionine into the intestinal cells by ATB0 transporter
   Chloride [extracellular Space] + L-Methionine [extracellular Space] + 2 Sodium [extracellular Space] -> Chloride [cytosol] + L-methionine [cytosol] + 2 Sodium [cytosol]
   Genes: G_100857521

72. Transport of L-Valine into the intestinal cells by ATB0 transporter
   Chloride [extracellular Space] + 2 Sodium [extracellular Space] + L-Valine [extracellular Space] -> Chloride [cytosol] + 2 Sodium [cytosol] + L-valine [cytosol]
   Genes: G_100857521

73. L-valine transport via diffusion (extracellular to cytosol)
   L-Valine [extracellular Space] <-> L-valine [cytosol]
   Genes: G_417557

74. Transport of L-Tryptophan into the intestinal cells by ATB0 transporter
   Chloride [extracellular Space] + 2 Sodium [extracellular Space] + L-Tryptophan [extracellular Space] -> Chloride [cytosol] + 2 Sodium [cytosol] + L-tryptophan [cytosol]
   Genes: G_100857521

75. Amino Acid-Polyamine-Organocation (APC) TCDB:2.A.3.8.1
   L-Tryptophan [extracellular Space] + L-tyrosine [cytosol] <-> L-tryptophan [cytosol] + L-Tyrosine [extracellular Space]
   Genes: G_415832

76. L-tryptophan transport
   L-Tryptophan [extracellular Space] <-> L-tryptophan [cytosol]
   Genes: G_419007 or G_421753

77. Transport of L-Tyrosine into the cell and efflux of L-Phenylalanine out of the cell by LAT2 on the basolateral surfaces of kidney and intestine and Amino Acid-Polyamine-Organocation (APC) TCDB:2.A.3.8.1
   L-phenylalanine [cytosol] + L-Tyrosine [extracellular Space] <-> L-phenylalanine [extracellular Space] + L-tyrosine [cytosol]
   Genes: G_415832

78. L-phenylalanine transport via diffusion (extracellular to cytosol)
   L-phenylalanine [extracellular Space] <-> L-phenylalanine [cytosol]
   Genes: G_421753 or G_417557

79. L-phenylalanine transport in via sodium symport
   Sodium [extracellular Space] + L-phenylalanine [extracellular Space] -> Sodium [cytosol] + L-phenylalanine [cytosol]
   Genes: G_417807 or G_422213 or G_100857521 or G_422730 or G_770309 or G_417806 or G_418922 or G_417809 or (G_420971 and (G_418622 or G_418623))

80. L-tyrosine transport in via sodium symport
   Sodium [extracellular Space] + L-Tyrosine [extracellular Space] -> Sodium [cytosol] + L-tyrosine [cytosol]
   Genes: G_100857521 or (G_420971 and G_418622) or (G_420971 and G_418623)

81. Transport of taurine into the intestinal cells by beta transport system
   Chloride [extracellular Space] + 2 Sodium [extracellular Space] + Taurine [extracellular Space] -> Chloride [cytosol] + 2 Sodium [cytosol] + Taurine [cytosol]
   Genes: G_416041

82. HMR 9617
   Chloride [extracellular Space] + Sodium [extracellular Space] + L-Proline [extracellular Space] -> Chloride [cytosol] + Sodium [cytosol] + L-proline [cytosol]
   Genes: G_424576

83. HMR 9620
   Choline [extracellular Space] + Chloride [extracellular Space] + Sodium [extracellular Space] -> Choline [cytosol] + Chloride [cytosol] + Sodium [cytosol]
   Genes: G_414870

84. Choline uniport
   Choline [extracellular Space] <-> Choline [cytosol]
   Genes: G_421583 or G_421584 or G_416328

85. Bicarbonate transport (Na/HCO3 1:2 cotransport)
   2 Bicarbonate [extracellular Space] + Sodium [extracellular Space] <-> 2 Bicarbonate [cytosol] + Sodium [cytosol]
   Genes: G_425261 or G_422649 or G_769199

86. Na+/Ca2+-K+ exchange
   Calcium [extracellular Space] + Potassium [extracellular Space] + 4 Sodium [cytosol] <-> Calcium [cytosol] + Potassium [cytosol] + 4 Sodium [extracellular Space]
   Genes: G_772279 or G_421244 or G_414892 or G_414891

87. Calcium / sodium antiporter (1:3), reversible
   Calcium [cytosol] + 3 Sodium [extracellular Space] <-> Calcium [extracellular Space] + 3 Sodium [cytosol]
   Genes: G_107057643 or G_395759 or G_395760

88. Calcium (Ca+2) transport via diffusion (extracellular to periplasm), EC 3.6.3.8
   Calcium [extracellular Space] <-> Calcium [cytosol]

89. Ca ATPase, EC 3.6.3.8
   ATP [cytosol] + Calcium [cytosol] + H2O [cytosol] -> ADP [cytosol] + Calcium [extracellular Space] + H+ [extracellular Space] + phosphate [cytosol]
   Genes: G_374244 or G_415958 or G_419934

90. L-aspartate transport via Na, H symport and K antiport
   L-Aspartate [extracellular Space] + H+ [extracellular Space] + Potassium [cytosol] + 3 Sodium [extracellular Space] -> L-aspartate(1-) [cytosol] + H+ [cytosol] + Potassium [extracellular Space] + 3 Sodium [cytosol]
   Genes: G_420057 or G_427352 or G_395443 or G_423156 or G_429106

91. H+/K+ gastric/non-gastric P-ATPase and ABC ATPase, EC 3.6.3.10
   ATP [cytosol] + H2O [cytosol] + Potassium [extracellular Space] -> ADP [cytosol] + H+ [extracellular Space] + Potassium [cytosol] + phosphate [cytosol]
   Genes: G_386581

92. Glutamate transport via Na, H symport and K antiport
   L-glutamate(1-) [extracellular Space] + H+ [extracellular Space] + Potassium [cytosol] + 3 Sodium [extracellular Space] -> L-glutamate(1-) [cytosol] + H+ [cytosol] + Potassium [extracellular Space] + 3 Sodium [cytosol]
   Genes: G_420057 or G_427352 or G_395443 or G_423156 or G_429106

93. D-aspartate transport via Na, H symport and K antiport
   D-Aspartate [extracellular Space] + H+ [extracellular Space] + Potassium [cytosol] + 3 Sodium [extracellular Space] -> D-aspartate(1-) [cytosol] + H+ [cytosol] + Potassium [extracellular Space] + 3 Sodium [cytosol]
   Genes: G_420057 or G_427352 or G_395443 or G_423156 or G_429106

94. Histidine transport (Na, H coupled)
   H+ [cytosol] + L-Histidine [extracellular Space] + 2 Sodium [extracellular Space] <-> H+ [extracellular Space] + L-histidine [cytosol] + 2 Sodium [cytosol]
   Genes: G_429200

95. L-valine transport in via sodium symport
   Sodium [extracellular Space] + L-Valine [extracellular Space] -> Sodium [cytosol] + L-valine [cytosol]
   Genes: G_100857521 or (G_420971 and G_418622) or (G_420971 and G_418623)

96. L-isoleucine transport in via sodium symport
   L-Isoleucine [extracellular Space] + Sodium [extracellular Space] -> L-isoleucine [cytosol] + Sodium [cytosol]
   Genes: G_100857521 or (G_420971 and G_418622) or (G_420971 and G_418623)

97. L-histidine transport via diffusion (extracellular to cytosol)
   L-Histidine [extracellular Space] -> L-histidine [cytosol]
   Genes: G_417809

98. L-tryptophan transport in via sodium symport
   Sodium [extracellular Space] + L-Tryptophan [extracellular Space] -> Sodium [cytosol] + L-tryptophan [cytosol]
   Genes: G_100857521 or (G_420971 and G_418622) or (G_420971 and G_418623)

99. Exit of D-alanine from the enterocytes
   D-alanine [cytosol] -> D-alanine [extracellular Space]

100. HMR 9191
   D-serine [extracellular Space] -> D-serine [cytosol]
   Genes: G_415774

101. HMR 6989
   iodide [extracellular Space] + Sodium [extracellular Space] -> iodide [cytosol] + Sodium [cytosol]
   Genes: G_431544

102. Propionate Transport by Smct1
   Sodium [extracellular Space] + Propionate (n-C3:0) [extracellular Space] <-> Sodium [cytosol] + propionate [cytosol]
   Genes: G_417932